380_genome (pavan-kumar-s/community_modelling): L-histidine degradation V
Organism: an organism or community that the file does not name
3 reactions and 5 genes.

reaction | equation | compartment | EC | gene rule | PMID
rxn00493_c0: L-Phenylalanine:2-oxoglutarate aminotransferase | 2-Oxoglutarate + L-Phenylalanine ⇌ L-Glutamate + Phenylpyruvate | cytosol | 2.6.1.1, 2.6.1.57, 2.6.1.27 | NODE_11_50737_51885 or NODE_2_281645_282715 or NODE_4_126743_127900 or NODE_7_64082_65254 | -
rxn00499_c0: (S)-Lactate:NAD+ oxidoreductase | NAD + L-Lactate ⇌ H+ + Pyruvate + NADH | cytosol | 1.1.1.27 | NODE_7_263780_264658 | -
rxn02228_c0: 3-Mercaptolactate:NAD+ oxidoreductase | NAD + 3-Mercaptolactate ⇌ H+ + NADH + Mercaptopyruvate | cytosol | 1.1.1.27 | NODE_7_263780_264658 | -

Genes: NODE_11_50737_51885, NODE_2_281645_282715, NODE_4_126743_127900, NODE_7_64082_65254, NODE_7_263780_264658